Fatty acid biosynthesis in Homo sapiens
Subsystem of Generic genome-scale metabolic model of Homo sapiens (QuantitativeBiology/ai-hackathon-humangem), a genome-scale metabolic model of Homo sapiens. It holds 75 reactions and 26 genes.

1. fatty acyl-CoA desaturase (N-C18:2CoA -> N-C18:3CoA) (MAR00145), EC 1.14.19.1
   H+ + linolenoyl-CoA + NADH + O2 → (6Z,9Z,12Z,15Z)-octadecatetraenoyl-CoA + 2 H2O + NAD+  (cytosol)
   Genes: FADS2

2. fatty-acyl-CoA elongation (N-C20:4CoA) (MAR00745), EC 2.3.1.86
   (6Z,9Z,12Z,15Z)-octadecatetraenoyl-CoA + 5 H+ + malonyl-CoA + 4 NADPH + O2 → (8Z,11Z,14Z,17Z)-eicosatetraenoyl-CoA + CO2 + CoA + 3 H2O + 4 NADP+  (cytosol)
   Genes: ELOVL5 or ELOVL4 or ELOVL6 or ELOVL2
   Evidence: PMID 11138005, 15189125

3. fatty acyl-CoA desaturase (N-C20:4CoA -> N-C20:5CoA) (MAR00186), EC 1.14.19.1
   (8Z,11Z,14Z,17Z)-eicosatetraenoyl-CoA + H+ + NADH + O2 → (5Z,8Z,11Z,14Z,17Z)-eicosapentaenoyl-CoA + 2 H2O + NAD+  (cytosol)
   Genes: FADS1

4. fatty-acyl-CoA elongation (N-C20:5CoA) (MAR00749), EC 2.3.1.86
   (5Z,8Z,11Z,14Z,17Z)-eicosapentaenoyl-CoA + 5 H+ + malonyl-CoA + 4 NADPH + O2 → (7Z,10Z,13Z,16Z,19Z)-docosapentaenoyl-CoA + CO2 + CoA + 3 H2O + 4 NADP+  (cytosol)
   Genes: ELOVL5 or ELOVL4 or ELOVL6 or ELOVL2
   Evidence: PMID 11138005, 15189125

5. fatty acyl-CoA desaturase (N-C18:2CoA -> N-C18:3CoA) (MAR00152), EC 1.14.19.3
   H+ + linoleoyl-CoA + NADH + O2 → gamma-linolenoyl-CoA + 2 H2O + NAD+  (cytosol)
   Genes: FADS2 or FADS1

6. fatty-acyl-CoA elongation (N-C18:3CoA) (MAR00743), EC 2.3.1.86
   gamma-linolenoyl-CoA + 5 H+ + malonyl-CoA + 4 NADPH + O2 → CO2 + CoA + dihomo-gamma-linolenoyl-CoA + 3 H2O + 4 NADP+  (cytosol)
   Genes: ELOVL5 or ELOVL4 or ELOVL6 or ELOVL2
   Evidence: PMID 11138005, 15189125

7. fatty acyl-CoA desaturase (N-C20:3CoA -> N-C20:4CoA) (MAR00181), EC 1.14.19.1
   dihomo-gamma-linolenoyl-CoA + H+ + NADH + O2 → arachidonoyl-CoA + 2 H2O + NAD+  (cytosol)
   Genes: FADS1

8. fatty-acyl-CoA elongation (N-C20:4CoA) (MAR00747), EC 2.3.1.86
   arachidonoyl-CoA + 5 H+ + malonyl-CoA + 4 NADPH + O2 → (7Z,10Z,13Z,16Z)-docosatetraenoyl-CoA + CO2 + CoA + 3 H2O + 4 NADP+  (cytosol)
   Genes: ELOVL5 or ELOVL4 or ELOVL6 or ELOVL2
   Evidence: PMID 11138005, 15189125

9. fatty acyl-CoA desaturase (N-C22:4CoA -> N-C22:5CoA) (MAR00205), EC 1.14.19.1
   (7Z,10Z,13Z,16Z)-docosatetraenoyl-CoA + H+ + NADH + O2 → (4Z,7Z,10Z,13Z,16Z)-docosapentaenoyl-CoA + 2 H2O + NAD+  (peroxisome)

10. fatty acyl-CoA desaturase (N-C22:5CoA -> N-C22:6CoA) (MAR00218), EC 1.14.19.1
   (7Z,10Z,13Z,16Z,19Z)-docosapentaenoyl-CoA + H+ + NADH + O2 → (4Z,7Z,10Z,13Z,16Z,19Z)-docosahexaenoyl-CoA + 2 H2O + NAD+  (peroxisome)

11. palmitoyl-CoA hydrolase (MAR00709), EC 3.1.2.2, 3.1.2.22
   H2O + palmitoyl-CoA → CoA + H+ + palmitate  (peroxisome)
   Genes: ACOT7 or ACOT2 or PPT1 or BAAT or ACOT4 or ACOT1 or ACOT6 or PPT2 or EGFL8
   Evidence: PMID 10092594, 6151837

12. fatty acyl-CoA synthase (N-C8:0CoA), lumped reaction (MAR01036), EC 2.3.1.86
   acetyl-CoA + 9 H+ + 3 malonyl-CoA + 6 NADPH → 3 CO2 + 3 CoA + 3 H2O + 6 NADP+ + octanoyl-CoA  (cytosol)
   Genes: FASN
   Evidence: PMID 11756679, 15507492, 2669958

13. fatty acyl-CoA synthase (N-C10:0CoA) (MAR01012), EC 2.3.1.86
   3 H+ + malonyl-CoA + 2 NADPH + octanoyl-CoA → CO2 + CoA + decanoyl-CoA + H2O + 2 NADP+  (cytosol)
   Evidence: PMID 11756679, 15507492, 2669958

14. fatty-acyl-CoA synthase (N-C12:0CoA) (MAR01019), EC 2.3.1.86
   decanoyl-CoA + 3 H+ + malonyl-CoA + 2 NADPH → CO2 + CoA + H2O + lauroyl-CoA + 2 NADP+  (cytosol)
   Evidence: PMID 11756679, 15507492

15. fatty-acyl-CoA synthase (N-C14:0CoA) (MAR01024), EC 2.3.1.86
   3 H+ + lauroyl-CoA + malonyl-CoA + 2 NADPH → CO2 + CoA + H2O + myristoyl-CoA + 2 NADP+  (cytosol)
   Evidence: PMID 11756679, 15507492, 2669958

16. fatty-acyl-CoA synthase (N-C16:0CoA) (MAR01031), EC 2.3.1.86
   3 H+ + malonyl-CoA + myristoyl-CoA + 2 NADPH → CO2 + CoA + H2O + 2 NADP+ + palmitoyl-CoA  (cytosol)
   Evidence: PMID 11756679, 15507492, 2669958

17. palmitoyl-CoA desaturase (N-C16:0CoA -> N-C16:1CoA) (MAR00144), EC 1.14.19.1
   H+ + NADH + O2 + palmitoyl-CoA → 2 H2O + NAD+ + palmitoleoyl-CoA  (cytosol)
   Genes: SCD
   Evidence: PMID 14967823

18. acetyl-CoA C-acyltransferase (malonyl-CoA) (MAR03618), EC 2.3.1.16
   H+ + malonyl-CoA + palmitoleoyl-CoA → CO2 + CoA + 3-oxo-cis-9-octadecenoyl-CoA  (cytosol)
   Genes: ELOVL5 or ELOVL4 or ELOVL6 or ELOVL2
   Evidence: PMID 10970790

19. acetyl-CoA C-acyltransferase (3-oxo-cis-9-octadecenoyl-CoA) (MAR03620), EC 2.3.1.16
   H+ + NADPH + 3-oxo-cis-9-octadecenoyl-CoA ⇌ NADP+ + 3(S)-hydroxy-cis-9-octadecenoyl-CoA  (cytosol)
   Evidence: PMID 10970790

20. enoyl-CoA hydratase (3(S)-hydroxy-cis-9-octadecenoyl-CoA) (MAR03623), EC 4.2.1.17
   3(S)-hydroxy-cis-9-octadecenoyl-CoA ⇌ H2O + trans,cis-2,9-octadecadienoyl-CoA  (cytosol)
   Evidence: PMID 10970790, 11567032, 2114179

21. alpha-methylacyl-CoA racemase (trans,cis-2,9-octadecadienoyl-CoA) (MAR03745), EC 5.1.99.4
   H+ + NADPH + trans,cis-2,9-octadecadienoyl-CoA ⇌ NADP+ + oleoyl-CoA  (cytosol)
   Evidence: PMID 10970790

22. fatty acyl-CoA desaturase (N-C18:1CoA -> N-C18:2CoA) (MAR00149), EC 1.14.19.3
   H+ + NADH + O2 + oleoyl-CoA → (6Z,9Z)-octadecadienoyl-CoA + 2 H2O + NAD+  (cytosol)
   Genes: FADS2

23. fatty-acyl-CoA synthase (N-C18:0CoA) (MAR01032), EC 2.3.1.86
   3 H+ + malonyl-CoA + 2 NADPH + palmitoyl-CoA → CO2 + CoA + H2O + 2 NADP+ + stearoyl-CoA  (cytosol)
   Evidence: PMID 11756679, 15507492, 2669958

24. stearoyl-CoA desaturase (N-C18:0CoA -> N-C18:1CoA) (MAR00146), EC 1.14.19.1
   H+ + NADH + O2 + stearoyl-CoA → 2 H2O + NAD+ + oleoyl-CoA  (cytosol)
   Genes: SCD
   Evidence: PMID 14967823

25. stearoyl-CoA desaturase (N-C18:0CoA -> N-C18:1CoA) (MAR00147), EC 1.14.19.1
   H+ + NADH + O2 + stearoyl-CoA → 2 H2O + NAD+ + 11-octadecenoyl-CoA  (cytosol)
   Genes: SCD
   Evidence: PMID 14967823

26. fatty acyl-CoA desaturase (N-C18:1CoA -> N-C18:2CoA) (MAR00150), EC 1.14.19.1
   H+ + NADH + O2 + 11-octadecenoyl-CoA → (6Z,9Z)-octadecadienoyl-CoA + 2 H2O + NAD+  (cytosol)
   Genes: FADS2

27. stearoyl-CoA desaturase (N-C18:0CoA -> N-C18:1CoA) (MAR00148), EC 1.14.19.1
   H+ + NADH + O2 + stearoyl-CoA → (2E)-octadecenoyl-CoA + 2 H2O + NAD+  (cytosol)
   Genes: SCD
   Evidence: PMID 14967823

28. fatty acyl-CoA desaturase (N-C18:1CoA -> N-C18:2CoA) (MAR00151), EC 1.14.19.3
   (2E)-octadecenoyl-CoA + H+ + NADH + O2 → (6Z,9Z)-octadecadienoyl-CoA + 2 H2O + NAD+  (cytosol)
   Genes: FADS2

29. Desaturation of Myristic Acid to 9-Tetradecenoic Acid (MAR09938), EC 1.14.19.1
   H+ + myristoyl-CoA + NADH + O2 → 2 H2O + NAD+ + tetradecenoyl-CoA (N-C14:1)  (cytosol)
   Genes: FADS2

30. B-Ketoacyl Synthetase (Palmitate, N-C16:0) (MAR01471), EC 2.3.1.85
   acetyl-CoA + 20 H+ + 7 malonyl-CoA + 14 NADPH → 7 CO2 + 8 CoA + 6 H2O + 14 NADP+ + palmitate  (cytosol)
   Evidence: PMID 11756679, 15507492, 2669958

31. Fas180 (MAR11305), EC 2.7.1.91
   3 H+ + malonyl-CoA + 2 NADPH + palmitate → CO2 + CoA + H2O + 2 NADP+ + stearate  (cytosol)
   Evidence: PMID 22041191

32. dodecanoyl-[acyl-carrier-protein] hydrolase (MAR02172), EC 3.1.2.14, 3.1.2.21
   dodecanoyl-[ACP] + H2O → [ACP] + H+ + lauric acid  (cytosol)
   Genes: OLAH or FASN

33. acetyl-CoA:[acyl-carrier-protein] S-acetyltransferase (MAR02150), EC 2.3.1.85
   [ACP] + acetyl-CoA → acetyl-[ACP] + CoA  (cytosol)
   Genes: FASN
   Evidence: PMID 11750882, 4452359, 6137188, 7567999, 7834997, 8962082

34. Malonyl-CoA:[acyl-carrier-protein] S-malonyltransferase (MAR02151), EC 2.3.1.85, 2.3.1.39
   [ACP] + malonyl-CoA → CoA + malonyl-[ACP]  (cytosol)
   Genes: MCAT or FASN
   Evidence: PMID 11750882, 12882974, 4452359, 6137188, 7567999, 7834997, 8962082

35. 3-Oxoacyl-Acp Synthase, Mitochondrial Polyunsaturated Fatty Acid Biosynthesis (MAR02322), EC 2.3.1.85
   H+ + hexadecanoyl-[ACP] + malonyl-[ACP] → [ACP] + CO2 + 3-Oxostearoyl-ACP  (cytosol)
   Genes: OXSM
   Evidence: PMID 11750882, 4452359, 6137188, 7567999, 7834997, 8962082

36. Fatty Acid Synthase Polyunsaturated Fatty Acid Biosynthesis (MAR02323), EC 2.3.1.85
   H+ + NADPH + 3-Oxostearoyl-ACP → NADP+ + 3-Hydroxystearoyl-ACP  (cytosol)
   Genes: FASN
   Evidence: PMID 11750882, 4452359, 6137188, 7567999, 7834997, 8962082

37. Fatty Acid Synthase Polyunsaturated Fatty Acid Biosynthesis (MAR02325), EC 2.3.1.85
   3-Hydroxystearoyl-ACP → H2O + (2E)-Octadecenoyl-ACP  (cytosol)
   Genes: FASN
   Evidence: PMID 7567999

38. Fatty Acid Synthase Polyunsaturated Fatty Acid Biosynthesis (MAR02327), EC 2.3.1.85
   H+ + NADPH + (2E)-Octadecenoyl-ACP → NADP+ + Stearoyl-ACP  (cytosol)
   Genes: FASN
   Evidence: PMID 7567999

39. Oleoyl-Acp Hydrolase (MAR02329), EC 2.3.1.85
   H2O + Stearoyl-ACP → [ACP] + H+ + stearate  (cytosol)
   Genes: OLAH
   Evidence: PMID 7567999

40. tetradecanoyl-[acyl-carrier protein] hydrolase (MAR02177), EC 3.1.2.14, 2.3.1.85
   H2O + tetradecanoyl-[ACP] → [ACP] + H+ + myristic acid  (cytosol)
   Genes: OLAH or FASN

41. hexadecanoyl-[acyl-carrier protein] hydrolase (MAR02182), EC 3.1.2.14, 2.3.1.85
   H2O + hexadecanoyl-[ACP] → [ACP] + H+ + palmitate  (cytosol)
   Genes: OLAH or FASN
   Evidence: PMID 7567999

42. oleoyl-[acyl-carrier-protein] hydrolase (tridecanoyl-[ACP]) (MAR02248), EC 3.1.2.14, 2.3.1.85
   H2O + tridecanoyl-[ACP] → [ACP] + H+ + tridecylic acid  (cytosol)
   Genes: OLAH or FASN

43. oleoyl-[acyl-carrier-protein] hydrolase (pentadecanoyl-[ACP]) (MAR02253), EC 3.1.2.14, 2.3.1.85
   H2O + pentadecanoyl-[ACP] → [ACP] + H+ + pentadecylic acid  (cytosol)
   Genes: OLAH or FASN

44. oleoyl-[acyl-carrier-protein] hydrolase (heptadecanoyl-[ACP]) (MAR02258), EC 3.1.2.14, 2.3.1.85
   H2O + heptadecanoyl-[ACP] → [ACP] + H+ + margaric acid  (cytosol)
   Genes: OLAH or FASN

45. palmitoyl-CoA hydrolase (MAR02487), EC 3.1.2.2
   H2O + stearoyl-CoA ⇌ CoA + H+ + stearate  (mitochondria)
   Genes: ACOT7 or ACOT2 or THEM5
   Evidence: PMID 10092594, 10578051, 16103133, 16940157, 9153233

46. palmitoyl-CoA hydrolase (MAR02488), EC 3.1.2.2
   H2O + stearoyl-CoA ⇌ CoA + H+ + stearate  (peroxisome)
   Genes: ACOT8 or BAAT or ACOT4
   Evidence: PMID 10092594, 10578051, 16103133, 16940157, 9153233

47. lysyl oxidase like (eicosanoyl-CoA) (MAR02494), EC 1.4.3.13
   eicosanoyl-CoA + H+ + malonyl-CoA → 3-oxodocosanoyl-CoA + CO2 + CoA  (extracellular)
   Genes: LOXL2
   Evidence: PMID 10479480

48. (2E)-docosenoyl-CoA reduction (MAR02496)
   (2E)-docosenoyl-CoA + H+ + NADPH ⇌ docosanoyl-CoA + NADP+  (nucleus)
   Evidence: PMID 10479480

49. HIRA interacting protein (docosanoyl-CoA) (MAR02498)
   docosanoyl-CoA + H+ + malonyl-CoA → 3-oxotetracosanoyl-CoA + CO2 + CoA  (nucleus)
   Genes: HIRIP3
   Evidence: PMID 10479480

50. palmitoyl-CoA hydrolase (MAR02500), EC 3.1.2.2
   eicosanoyl-CoA + H2O ⇌ CoA + eicosanoate + H+  (mitochondria)
   Genes: ACOT7 or ACOT2
   Evidence: PMID 10092594, 10578051, 16103133, 16940157, 9153233

51. palmitoyl-CoA hydrolase (MAR02502), EC 3.1.2.2
   eicosanoyl-CoA + H2O ⇌ CoA + eicosanoate + H+  (peroxisome)
   Genes: ACOT8 or BAAT or ACOT4
   Evidence: PMID 10092594, 10578051, 16103133, 16940157, 9153233

52. palmitoyl-CoA hydrolase (MAR02504), EC 3.1.2.2
   docosanoyl-CoA + H2O ⇌ behenic acid + CoA + H+  (mitochondria)
   Genes: ACOT7 or ACOT2
   Evidence: PMID 10092594, 10578051, 16103133, 16940157, 9153233

53. palmitoyl-CoA hydrolase (MAR02506), EC 3.1.2.2
   docosanoyl-CoA + H2O ⇌ behenic acid + CoA + H+  (peroxisome)
   Genes: ACOT8 or BAAT or ACOT4
   Evidence: PMID 10092594, 10578051, 16103133, 16940157, 9153233

54. palmitoyl-CoA hydrolase (MAR02507), EC 3.1.2.2
   H2O + tetracosanoyl-CoA ⇌ CoA + H+ + lignocerate  (mitochondria)
   Genes: ACOT7 or ACOT2
   Evidence: PMID 10092594, 10578051, 16103133, 16940157, 9153233

55. palmitoyl-CoA hydrolase (MAR02508), EC 3.1.2.2
   H2O + tetracosanoyl-CoA ⇌ CoA + H+ + lignocerate  (peroxisome)
   Genes: ACOT8 or BAAT or ACOT4
   Evidence: PMID 10092594, 10578051, 16103133, 16940157, 9153233

56. very-long-chain 3-oxoacyl-CoA synthase (malonyl-CoA) (MAR02519), EC 2.3.1.199
   H+ + malonyl-CoA + palmitoyl-CoA → 3-oxooctadecanoyl-CoA + CO2 + CoA  (endoplasmic reticulum)
   Genes: ELOVL5 or ELOVL1 or ELOVL6 or ELOVL2
   Evidence: PMID 10479480

57. ELOVL fatty acid elongase (3-oxooctadecanoyl-CoA) (MAR02521), EC 2.7.4.9
   3-oxooctadecanoyl-CoA + H+ + NADPH ⇌ 3-hydroxyoctadecanoyl-CoA + NADP+  (endoplasmic reticulum)
   Genes: ELOVL1
   Evidence: PMID 10479480

58. HIRA interacting protein (3-hydroxyoctadecanoyl-CoA) (MAR02523), EC 2.7.4.9
   3-hydroxyoctadecanoyl-CoA ⇌ (2E)-octadecenoyl-CoA + H2O  (nucleus)
   Genes: HIRIP3
   Evidence: PMID 10479480

59. anaphase promoting complex ((2E)-octadecenoyl-CoA) (MAR02525), EC 2.7.4.6
   (2E)-octadecenoyl-CoA + H+ + NADPH ⇌ NADP+ + stearoyl-CoA  (nucleus)
   Genes: ANAPC11
   Evidence: PMID 10479480

60. acetyl-CoA C-acyltransferase (malonyl-CoA) (MAR03619), EC 2.3.1.16
   H+ + malonyl-CoA + palmitoleoyl-CoA → CO2 + CoA + 3-oxo-cis-9-octadecenoyl-CoA  (endoplasmic reticulum)
   Genes: ELOVL5 or ELOVL1 or ELOVL6 or ELOVL2
   Evidence: PMID 10970790

61. ELOVL fatty acid elongase (3-oxo-cis-9-octadecenoyl-CoA) (MAR03621), EC 4.2.1.17
   H+ + NADPH + 3-oxo-cis-9-octadecenoyl-CoA ⇌ NADP+ + 3(S)-hydroxy-cis-9-octadecenoyl-CoA  (endoplasmic reticulum)
   Genes: ELOVL1
   Evidence: PMID 10970790

62. ELOVL fatty acid elongase (3(S)-hydroxy-cis-9-octadecenoyl-CoA) (MAR03624), EC 4.2.1.17
   3(S)-hydroxy-cis-9-octadecenoyl-CoA ⇌ H2O + trans,cis-2,9-octadecadienoyl-CoA  (endoplasmic reticulum)
   Genes: ELOVL1
   Evidence: PMID 10970790, 11567032, 2114179

63. ELOVL fatty acid elongase (trans,cis-2,9-octadecadienoyl-CoA) (MAR03749), EC 2.3.1.199
   H+ + NADPH + trans,cis-2,9-octadecadienoyl-CoA ⇌ NADP+ + oleoyl-CoA  (endoplasmic reticulum)
   Genes: ELOVL1
   Evidence: PMID 10970790

64. ELOVL fatty acid elongase (malonyl-CoA) (MAR03604), EC 2.3.1.199
   H+ + malonyl-CoA + oleoyl-CoA → 3-oxo-11-cis-eicosenoyl-CoA + CO2 + CoA  (endoplasmic reticulum)
   Genes: ELOVL5 or ELOVL1 or ELOVL6 or ELOVL2
   Evidence: PMID 10970790

65. ELOVL fatty acid elongase (3-oxo-11-cis-eicosenoyl-CoA) (MAR03607), EC 2.3.1.199
   3-oxo-11-cis-eicosenoyl-CoA + H+ + NADPH ⇌ 3(S)-hydroxy-11-cis-eicosenoyl-CoA + NADP+  (endoplasmic reticulum)
   Genes: ELOVL1
   Evidence: PMID 10970790

66. ELOVL fatty acid elongase (3(S)-hydroxy-11-cis-eicosenoyl-CoA) (MAR03608), EC 2.3.1.199
   3(S)-hydroxy-11-cis-eicosenoyl-CoA ⇌ H2O + trans,cis-2,11-eicosadienoyl-CoA  (endoplasmic reticulum)
   Genes: ELOVL1
   Evidence: PMID 10970790

67. ELOVL fatty acid elongase (trans,cis-2,11-eicosadienoyl-CoA) (MAR03609), EC 2.3.1.199
   H+ + NADPH + trans,cis-2,11-eicosadienoyl-CoA ⇌ (11Z)-eicosenoyl-CoA + NADP+  (endoplasmic reticulum)
   Genes: ELOVL1
   Evidence: PMID 10970790

68. ELOVL fatty acid elongase ((11Z)-eicosenoyl-CoA) (MAR03605), EC 2.3.1.199
   (11Z)-eicosenoyl-CoA + H+ + malonyl-CoA → 3-oxo-13cis-docosenoyl-CoA + CO2 + CoA  (endoplasmic reticulum)
   Genes: ELOVL5 or ELOVL1 or ELOVL6 or ELOVL2
   Evidence: PMID 10970790

69. ELOVL fatty acid elongase (3-oxo-13cis-docosenoyl-CoA) (MAR03610), EC 2.3.1.199
   3-oxo-13cis-docosenoyl-CoA + H+ + NADPH ⇌ 3(S)-hydroxy-13-cis-docosenoyl-CoA + NADP+  (endoplasmic reticulum)
   Genes: ELOVL1
   Evidence: PMID 10970790

70. ELOVL fatty acid elongase (3(S)-hydroxy-13-cis-docosenoyl-CoA) (MAR03611), EC 2.3.1.199
   3(S)-hydroxy-13-cis-docosenoyl-CoA ⇌ H2O + trans,cis-2,13-docosadienoyl-CoA  (endoplasmic reticulum)
   Genes: ELOVL1
   Evidence: PMID 10970790

71. ELOVL fatty acid elongase (trans,cis-2,13-docosadienoyl-CoA) (MAR03612), EC 2.3.1.199
   H+ + NADPH + trans,cis-2,13-docosadienoyl-CoA ⇌ (13Z)-docosenoyl-CoA + NADP+  (endoplasmic reticulum)
   Genes: ELOVL1
   Evidence: PMID 10970790

72. ELOVL fatty acid elongase ((13Z)-docosenoyl-CoA) (MAR03606), EC 2.3.1.199
   (13Z)-docosenoyl-CoA + H+ + malonyl-CoA → 3-oxo-cis-15-tetracosaenoyl-CoA + CO2 + CoA  (endoplasmic reticulum)
   Genes: ELOVL5 or ELOVL1 or ELOVL6 or ELOVL2
   Evidence: PMID 10970790

73. ELOVL fatty acid elongase (3-oxo-cis-15-tetracosaenoyl-CoA) (MAR03615), EC 1.1.1.35
   3-oxo-cis-15-tetracosaenoyl-CoA + H+ + NADPH ⇌ 3(S)-hydroxy-cis-15-tetracosaenoyl-CoA + NADP+  (endoplasmic reticulum)
   Genes: ELOVL1
   Evidence: PMID 10970790

74. ELOVL fatty acid elongase (3(S)-hydroxy-cis-15-tetracosaenoyl-CoA) (MAR03616), EC 1.1.1.35
   3(S)-hydroxy-cis-15-tetracosaenoyl-CoA ⇌ H2O + trans,cis-2,15-tetracosadienoyl-CoA  (endoplasmic reticulum)
   Genes: ELOVL1
   Evidence: PMID 10970790

75. ELOVL fatty acid elongase (trans,cis-2,15-tetracosadienoyl-CoA) (MAR03617), EC 2.3.1.199
   H+ + NADPH + trans,cis-2,15-tetracosadienoyl-CoA ⇌ (15Z)-tetracosenoyl-CoA + NADP+  (endoplasmic reticulum)
   Genes: ELOVL1
   Evidence: PMID 10970790